# Nucleotide metabolism - Nitrosomonas ureae
KEGG pathway nur01232
Organism: Nitrosomonas ureae (Prokaryotes > Bacteria > Betaproteobacteria > Nitrosomonas)
Genes are placed on KEGG's reference pathway by orthology. The organism may not use every step.
Class: Pathway map

Deoxyribonucleotide biosynthesis, ADP/GDP/CDP/UDP => dATP/dGTP/dCTP/dUTP (module M00053, complete in this genome):
1. ADP => dADP. dADP + Thioredoxin disulfide + H2O <=> Thioredoxin + ADP (R02017, EC 1.17.4.1). Catalysed by ribonucleoside-diphosphate reductase alpha chain: ATY38_00920; ribonucleoside-diphosphate reductase beta chain: ATY38_00915.
2. dADP <=> dATP. ATP + dADP <=> ADP + dATP (R01137, EC 2.7.4.6). Catalysed by nucleoside-diphosphate kinase: ATY38_09005.
3. New starting compound: GDP => dGDP. dGDP + Thioredoxin disulfide + H2O <=> GDP + Thioredoxin (R02019, EC 1.17.4.1). Catalysed by ribonucleoside-diphosphate reductase alpha chain: ATY38_00920; ribonucleoside-diphosphate reductase beta chain: ATY38_00915.
4. dGDP <=> dGTP. ATP + dGDP <=> ADP + dGTP (R01857, EC 2.7.4.6). Catalysed by nucleoside-diphosphate kinase: ATY38_09005.
5. New starting compound: CDP => dCDP. dCDP + Thioredoxin disulfide + H2O <=> Thioredoxin + CDP (R02024, EC 1.17.4.1). Catalysed by ribonucleoside-diphosphate reductase alpha chain: ATY38_00920; ribonucleoside-diphosphate reductase beta chain: ATY38_00915.
6. dCDP <=> dCTP. ATP + dCDP <=> ADP + dCTP (R02326, EC 2.7.4.6). Catalysed by nucleoside-diphosphate kinase: ATY38_09005.
7. New starting compound: UDP <=> dUDP. dUDP + Thioredoxin disulfide + H2O <=> Thioredoxin + UDP (R02018, EC 1.17.4.1). Catalysed by ribonucleoside-diphosphate reductase alpha chain: ATY38_00920; ribonucleoside-diphosphate reductase beta chain: ATY38_00915.
8. dUDP <=> dUTP. ATP + dUDP <=> ADP + dUTP (R02331, EC 2.7.4.6). Catalysed by nucleoside-diphosphate kinase: ATY38_09005.

Pyrimidine deoxyribonucleotide biosynthesis, UDP => dTTP (module M00938, complete in this genome):
1. UDP <=> dUDP. Reaction R02018 (ATY38_00920, ATY38_00915), as in step 7 of module M00053.
2. dUDP <=> dUTP. Reaction R02331 (ATY38_09005), as in step 8 of module M00053.
3. dUTP => dUMP. dUTP + H2O <=> dUMP + Diphosphate (R02100, EC 3.6.1.23). Catalysed by dUTP diphosphatase: ATY38_13475.
4. dUMP => dTMP. dUMP + 5,10-Methylenetetrahydrofolate <=> Dihydrofolate + dTMP (R02101, EC 2.1.1.45). Catalysed by thymidylate synthase: ATY38_08265.
5. dTMP => dTDP. ATP + dTMP <=> ADP + dTDP (R02094, EC 2.7.4.9). Catalysed by dTMP kinase: tmk (ATY38_00365).
6. dTDP <=> dTTP. ATP + dTDP <=> ADP + dTTP (R02093, EC 2.7.4.6). Catalysed by nucleoside-diphosphate kinase: ATY38_09005.

Guanine ribonucleotide biosynthesis, IMP => GDP,GTP (module M00050, complete in this genome):
1. IMP => Xanthosine 5'-phosphate. IMP + NAD+ + H2O <=> Xanthosine 5'-phosphate + NADH + H+ (R01130, EC 1.1.1.205). Catalysed by IMP dehydrogenase: ATY38_14815.
2. Xanthosine 5'-phosphate => GMP. ATP + Xanthosine 5'-phosphate + Ammonia <=> AMP + Diphosphate + GMP (R01230, EC 6.3.5.2). Catalysed by GMP synthase (glutamine-hydrolysing): guaA (ATY38_14810). Alternatively: ATP + Xanthosine 5'-phosphate + L-Glutamine + H2O <=> AMP + Diphosphate + GMP + L-Glutamate (R01231, EC 6.3.5.2). Catalysed by GMP synthase (glutamine-hydrolysing): guaA.
3. GMP <=> GDP. ATP + GMP <=> ADP + GDP (R00332, EC 2.7.4.8). Catalysed by guanylate kinase: ATY38_13930.
4. GDP <=> GTP. ATP + GDP <=> ADP + GTP (R00330, EC 2.7.4.6). Catalysed by nucleoside-diphosphate kinase: ATY38_09005.

Pyrimidine ribonucleotide biosynthesis, UMP => UDP/UTP,CDP/CTP (module M00052, complete in this genome):
1. UMP <=> UDP. ATP + UMP <=> ADP + UDP (R00158, EC 2.7.4.22). Catalysed by uridylate kinase: ATY38_04415.
2. UDP <=> UTP. ATP + UDP <=> ADP + UTP (R00156, EC 2.7.4.6). Catalysed by nucleoside-diphosphate kinase: ATY38_09005.
3. UTP => CTP. ATP + UTP + Ammonia <=> ADP + Orthophosphate + CTP (R00571, EC 6.3.4.2). Catalysed by CTP synthase: pyrG (ATY38_14525). Alternatively: ATP + UTP + L-Glutamine + H2O <=> ADP + Orthophosphate + CTP + L-Glutamate (R00573, EC 6.3.4.2). Catalysed by CTP synthase: pyrG.
4. CTP <=> CDP. ATP + CDP <=> ADP + CTP (R00570, EC 2.7.4.6). Catalysed by nucleoside-diphosphate kinase: ATY38_09005.

Adenine ribonucleotide biosynthesis, IMP => ADP,ATP (module M00049, complete in this genome):
1. IMP => N6-(1,2-Dicarboxyethyl)-AMP. GTP + IMP + L-Aspartate <=> GDP + Orthophosphate + N6-(1,2-Dicarboxyethyl)-AMP (R01135, EC 6.3.4.4). Catalysed by adenylosuccinate synthase: ATY38_09910.
2. N6-(1,2-Dicarboxyethyl)-AMP => AMP. N6-(1,2-Dicarboxyethyl)-AMP <=> Fumarate + AMP (R01083, EC 4.3.2.2). Catalysed by adenylosuccinate lyase: ATY38_14640.
3. AMP <=> ADP. ATP + AMP <=> 2 ADP (R00127, EC 2.7.4.3). Catalysed by adenylate kinase: ATY38_05790.
4. ADP <=> ATP. ATP + NDP <=> ADP + Nucleoside triphosphate (R00331, EC 2.7.4.6). Catalysed by nucleoside-diphosphate kinase: ATY38_09005.

Adenine ribonucleotide degradation, AMP => Urate (module M00958, partly present):
1. AMP => IMP. Reaction R00181. No gene is listed for this step.
2. IMP => Inosine. IMP + H2O <=> Inosine + Orthophosphate (R01126, EC 3.1.3.5). Catalysed by 5'/3'-nucleotidase: ATY38_15150.
3. From the substrate of step 1: AMP => Adenosine. AMP + H2O <=> Adenosine + Orthophosphate (R00183, EC 3.1.3.5). Catalysed by 5'/3'-nucleotidase: ATY38_15150.
4. Adenosine => Inosine. Adenosine + H2O <=> Inosine + Ammonia (R01560, EC 3.5.4.4). Catalysed by purine-nucleoside/S-methyl-5'-thioadenosine phosphorylase / adenosine deaminase: ATY38_07155.
5. Inosine <=> Hypoxanthine. Inosine + Orthophosphate <=> Hypoxanthine + alpha-D-Ribose 1-phosphate (R01863, EC 2.4.2.1). Catalysed by purine-nucleoside/S-methyl-5'-thioadenosine phosphorylase / adenosine deaminase: ATY38_07155.
6. Hypoxanthine => Xanthine. Reaction R01768 or R01769. No gene is listed for this step.
7. Xanthine => Urate. Reaction R02103 or R02107. No gene is listed for this step.

Guanine ribonucleotide degradation, GMP => Urate (module M00959, partly present):
1. GMP => Guanosine. GMP + H2O <=> Guanosine + Orthophosphate (R01227, EC 3.1.3.5). Catalysed by 5'/3'-nucleotidase: ATY38_15150.
2. Guanosine <=> Guanine. Guanosine + Orthophosphate <=> Guanine + alpha-D-Ribose 1-phosphate (R02147, EC 2.4.2.1). Catalysed by purine-nucleoside/S-methyl-5'-thioadenosine phosphorylase / adenosine deaminase: ATY38_07155.
3. Guanine => Xanthine. Reaction R01676. No gene is listed for this step.
4. Xanthine => Urate. Reaction R02103 or R02107. No gene is listed for this step.

Further reactions:
* Adenine <=> AMP. AMP + Diphosphate <=> Adenine + 5-Phospho-alpha-D-ribose 1-diphosphate (R00190, EC 2.4.2.7). Catalysed by adenine phosphoribosyltransferase: ATY38_00590.
* Hypoxanthine => IMP. IMP + Diphosphate <=> Hypoxanthine + 5-Phospho-alpha-D-ribose 1-diphosphate (R01132, EC 2.4.2.8). Catalysed by hypoxanthine phosphoribosyltransferase: ATY38_00490.
* dGMP => Deoxyguanosine. dGMP + H2O <=> Deoxyguanosine + Orthophosphate (R01968, EC 3.1.3.5). Catalysed by 5'/3'-nucleotidase: ATY38_15150.
* Guanine => GMP. GMP + Diphosphate <=> Guanine + 5-Phospho-alpha-D-ribose 1-diphosphate (R01229, EC 2.4.2.8). Catalysed by hypoxanthine phosphoribosyltransferase: ATY38_00490.
* dGMP <=> dGDP. ATP + dGMP <=> ADP + dGDP (R02090, EC 2.7.4.8). Catalysed by guanylate kinase: ATY38_13930.
* Uracil => UMP. UMP + Diphosphate <=> Uracil + 5-Phospho-alpha-D-ribose 1-diphosphate (R00966, EC 2.4.2.9). Catalysed by pyrimidine operon attenuation protein / uracil phosphoribosyltransferase: ATY38_02140.
* UMP => Uridine. UMP + H2O <=> Uridine + Orthophosphate (R00963, EC 3.1.3.5). Catalysed by 5'/3'-nucleotidase: ATY38_15150.
* CMP => Cytidine. CMP + H2O <=> Cytidine + Orthophosphate (R00511, EC 3.1.3.5). Catalysed by 5'/3'-nucleotidase: ATY38_15150.
* CMP <=> CDP. ATP + CMP <=> ADP + CDP (R00512, EC 2.7.4.25). Catalysed by CMP/dCMP kinase: ATY38_05540.
* dUMP => dUDP. ATP + dUMP <=> ADP + dUDP (R02098, EC 2.7.4.9). Catalysed by dTMP kinase: tmk.
* dUMP => Deoxyuridine. dUMP + H2O <=> Deoxyuridine + Orthophosphate (R02102, EC 3.1.3.5). Catalysed by 5'/3'-nucleotidase: ATY38_15150.
* dCMP => Deoxycytidine. dCMP + H2O <=> Deoxycytidine + Orthophosphate (R01664, EC 3.1.3.5). Catalysed by 5'/3'-nucleotidase: ATY38_15150.
* dCMP <=> dCDP. ATP + dCMP <=> ADP + dCDP (R01665, EC 2.7.4.25). Catalysed by CMP/dCMP kinase: ATY38_05540.
* dCTP => dUTP. dCTP + H2O <=> dUTP + Ammonia (R02325, EC 3.5.4.13). Catalysed by dCTP deaminase: dcd (ATY38_08285).
* dTMP => Thymidine. dTMP + H2O <=> Thymidine + Orthophosphate (R01569, EC 3.1.3.5). Catalysed by 5'/3'-nucleotidase: ATY38_15150.
* dTTP => dTMP. dTTP + H2O <=> dTMP + Diphosphate (R11323, EC 3.6.1.-). Catalysed by nucleoside triphosphate pyrophosphatase: ATY38_12940.
* Adenosine <=> AMP. ATP + Adenosine <=> ADP + AMP (R00185, EC 2.7.1.20). Catalysed by adenosine kinase: ATY38_10580.
* Adenosine <=> Adenine. Adenosine + Orthophosphate <=> Adenine + alpha-D-Ribose 1-phosphate (R01561, EC 2.4.2.1). Catalysed by purine-nucleoside/S-methyl-5'-thioadenosine phosphorylase / adenosine deaminase: ATY38_07155.
* Xanthine => Xanthosine 5'-phosphate. Xanthosine 5'-phosphate + Diphosphate <=> Xanthine + 5-Phospho-alpha-D-ribose 1-diphosphate (R02142, EC 2.4.2.8). Catalysed by hypoxanthine phosphoribosyltransferase: ATY38_00490.
* Xanthosine 5'-phosphate => Xanthosine. Xanthosine 5'-phosphate + H2O <=> Xanthosine + Orthophosphate (R02719, EC 3.1.3.5). Catalysed by 5'/3'-nucleotidase: ATY38_15150.
* UTP => UMP. UTP + H2O <=> UMP + Diphosphate (R00662, EC 3.6.1.-). Catalysed by nucleoside triphosphate pyrophosphatase: ATY38_12940.
* CTP => CMP. CTP + H2O <=> CMP + Diphosphate (R00515, EC 3.6.1.-). Catalysed by nucleoside triphosphate pyrophosphatase: ATY38_12940.
* XTP => Xanthosine 5'-phosphate. XTP + H2O <=> Xanthosine 5'-phosphate + Diphosphate (R02720, EC 3.6.1.66). Catalysed by XTP/dITP diphosphohydrolase: ATY38_03065.
* dIDP <=> dITP. ATP + dIDP <=> ADP + dITP (R03530, EC 2.7.4.6). Catalysed by nucleoside-diphosphate kinase: ATY38_09005.
* dITP => 2'-Deoxyinosine 5'-phosphate. dITP + H2O <=> 2'-Deoxyinosine 5'-phosphate + Diphosphate (R03531, EC 3.6.1.66). Catalysed by XTP/dITP diphosphohydrolase: ATY38_03065.
* 2'-Deoxyinosine 5'-phosphate => Deoxyinosine. 2'-Deoxyinosine 5'-phosphate + H2O <=> Deoxyinosine + Orthophosphate (R12958, EC 3.1.3.5). Catalysed by 5'/3'-nucleotidase: ATY38_15150.
* IDP <=> ITP. ATP + IDP <=> ADP + ITP (R00722, EC 2.7.4.6). Catalysed by nucleoside-diphosphate kinase: ATY38_09005.
* dAMP <=> dADP. ATP + dAMP <=> ADP + dADP (R01547, EC 2.7.4.3). Catalysed by adenylate kinase: ATY38_05790.
* dAMP => Deoxyadenosine. dAMP + H2O <=> Deoxyadenosine + Orthophosphate (R02088, EC 3.1.3.5). Catalysed by 5'/3'-nucleotidase: ATY38_15150.

Modules complete in this genome:
* Adenine ribonucleotide biosynthesis, IMP => ADP,ATP (M00049)
* Guanine ribonucleotide biosynthesis, IMP => GDP,GTP (M00050)
* Pyrimidine ribonucleotide biosynthesis, UMP => UDP/UTP,CDP/CTP (M00052)
* Deoxyribonucleotide biosynthesis, ADP/GDP/CDP/UDP => dATP/dGTP/dCTP/dUTP (M00053)
* Pyrimidine deoxyribonucleotide biosynthesis, UDP => dTTP (M00938)
